A KEGG organism pathway
Organism: Halotalea alkalilenta (Prokaryotes > Bacteria > other Gammaproteobacteria > Halotalea)
Projected from a reference pathway through KEGG orthologs, so not all of it need apply to this organism.
Only part of this genome's gene assignments is listed here.

[Reaction sequence 1]
1) D-Fructose 6-phosphate => D-Glucosamine 6-phosphate. L-Glutamine + D-Fructose 6-phosphate <=> L-Glutamate + D-Glucosamine 6-phosphate (R00768, EC 2.6.1.16). Catalysed by glutamine---fructose-6-phosphate transaminase (isomerizing): A5892_02090.
2) D-Glucosamine 6-phosphate => alpha-D-Glucosamine 1-phosphate. alpha-D-Glucosamine 1-phosphate <=> D-Glucosamine 6-phosphate (R02060, EC 5.4.2.10). Catalysed by phosphoglucosamine mutase: glmM (A5892_00160).
3) alpha-D-Glucosamine 1-phosphate => N-Acetyl-alpha-D-glucosamine 1-phosphate. Acetyl-CoA + alpha-D-Glucosamine 1-phosphate <=> CoA + N-Acetyl-alpha-D-glucosamine 1-phosphate (R05332, EC 2.3.1.157). Catalysed by bifunctional UDP-N-acetylglucosamine pyrophosphorylase / glucosamine-1-phosphate N-acetyltransferase: glmU (A5892_02100).
4) N-Acetyl-alpha-D-glucosamine 1-phosphate => UDP-N-acetyl-alpha-D-glucosamine. UTP + N-Acetyl-alpha-D-glucosamine 1-phosphate <=> Diphosphate + UDP-N-acetyl-alpha-D-glucosamine (R00416, EC 2.7.7.23). Catalysed by bifunctional UDP-N-acetylglucosamine pyrophosphorylase / glucosamine-1-phosphate N-acetyltransferase: glmU.
5) UDP-N-acetyl-alpha-D-glucosamine => UDP-N-acetyl-3-(1-carboxyvinyl)-D-glucosamine. Phosphoenolpyruvate + UDP-N-acetyl-alpha-D-glucosamine <=> UDP-N-acetyl-3-(1-carboxyvinyl)-D-glucosamine + Orthophosphate (R00660, EC 2.5.1.7). Catalysed by UDP-N-acetylglucosamine 1-carboxyvinyltransferase: A5892_08625, A5892_13760.
6) UDP-N-acetyl-3-(1-carboxyvinyl)-D-glucosamine => UDP-N-acetylmuramate. UDP-N-acetylmuramate + NAD+ <=> UDP-N-acetyl-3-(1-carboxyvinyl)-D-glucosamine + NADH + H+ (R03191, EC 1.3.1.98). Catalysed by UDP-N-acetylmuramate dehydrogenase: A5892_11135, A5892_13755. Alternatively: UDP-N-acetylmuramate + NADP+ <=> UDP-N-acetyl-3-(1-carboxyvinyl)-D-glucosamine + NADPH + H+ (R03192, EC 1.3.1.98). Catalysed by UDP-N-acetylmuramate dehydrogenase: A5892_11135, A5892_13755.

[Reaction sequence 2]
1) Sedoheptulose 7-phosphate <=> D-glycero-beta-D-manno-Heptose 7-phosphate (R05645, EC 5.3.1.28). Catalysed by D-sedoheptulose 7-phosphate isomerase: A5892_08690.
2) D-glycero-beta-D-manno-Heptose 7-phosphate => D-glycero-beta-D-manno-Heptose 1,7-bisphosphate. ATP + D-glycero-beta-D-manno-Heptose 7-phosphate <=> ADP + D-glycero-beta-D-manno-Heptose 1,7-bisphosphate (R05646, EC 2.7.1.167). Catalysed by D-beta-D-heptose 7-phosphate kinase / D-beta-D-heptose 1-phosphate adenosyltransferase: A5892_03330.
3) D-glycero-beta-D-manno-Heptose 1,7-bisphosphate => D-glycero-beta-D-manno-Heptose 1-phosphate. D-glycero-beta-D-manno-Heptose 1,7-bisphosphate + H2O <=> D-glycero-beta-D-manno-Heptose 1-phosphate + Orthophosphate (R05647, EC 3.1.3.82). Catalysed by D-glycero-D-manno-heptose 1,7-bisphosphate phosphatase: A5892_03255.
4) D-glycero-beta-D-manno-Heptose 1-phosphate => ADP-D-glycero-beta-D-manno-heptose. ATP + D-glycero-beta-D-manno-Heptose 1-phosphate <=> Diphosphate + ADP-D-glycero-beta-D-manno-heptose (R05644, EC 2.7.7.70). Catalysed by D-beta-D-heptose 7-phosphate kinase / D-beta-D-heptose 1-phosphate adenosyltransferase: A5892_03330.
5) ADP-D-glycero-beta-D-manno-heptose <=> ADP-L-glycero-beta-D-manno-heptose (R05176, EC 5.1.3.20). Catalysed by ADP-L-glycero-D-manno-heptose 6-epimerase: A5892_03275.

[Reaction sequence 3]
1) D-Ribulose 5-phosphate => D-Arabinose 5-phosphate. D-Arabinose 5-phosphate <=> D-Ribulose 5-phosphate (R01530, EC 5.3.1.13). Catalysed by arabinose-5-phosphate isomerase: A5892_08590.
2) D-Arabinose 5-phosphate => 3-Deoxy-D-manno-octulosonate 8-phosphate. 3-Deoxy-D-manno-octulosonate 8-phosphate + Orthophosphate <=> Phosphoenolpyruvate + D-Arabinose 5-phosphate + H2O (R03254, EC 2.5.1.55). Catalysed by 2-dehydro-3-deoxyphosphooctonate aldolase (KDO 8-P synthase): A5892_06440.
3) 3-Deoxy-D-manno-octulosonate 8-phosphate => 3-Deoxy-D-manno-octulosonate. 3-Deoxy-D-manno-octulosonate 8-phosphate + H2O <=> 3-Deoxy-D-manno-octulosonate + Orthophosphate (R03350, EC 3.1.3.45). Catalysed by 3-deoxy-D-manno-octulosonate 8-phosphate phosphatase (KDO 8-P phosphatase): A5892_08585.
4) 3-Deoxy-D-manno-octulosonate => CMP-3-deoxy-D-manno-octulosonate. CTP + 3-Deoxy-D-manno-octulosonate <=> Diphosphate + CMP-3-deoxy-D-manno-octulosonate (R03351, EC 2.7.7.38). Catalysed by 3-deoxy-manno-octulosonate cytidylyltransferase (CMP-KDO synthetase): A5892_11125.

[Reaction sequence 4]
1) D-Glucose 1-phosphate => dTDP-glucose. dTTP + D-Glucose 1-phosphate <=> Diphosphate + dTDP-glucose (R02328, EC 2.7.7.24). Catalysed by glucose-1-phosphate thymidylyltransferase: A5892_16915.
2) dTDP-glucose => dTDP-4-oxo-6-deoxy-D-glucose. dTDP-glucose <=> dTDP-4-oxo-6-deoxy-D-glucose + H2O (R06513, EC 4.2.1.46). Catalysed by dTDP-glucose 4,6-dehydratase: A5892_16920.
3) dTDP-4-oxo-6-deoxy-D-glucose <=> dTDP-4-dehydro-beta-L-rhamnose (R06514, EC 5.1.3.13). Catalysed by dTDP-4-dehydrorhamnose 3,5-epimerase: A5892_16910.
4) dTDP-4-dehydro-beta-L-rhamnose => dTDP-L-rhamnose. dTDP-L-rhamnose + NADP+ <=> dTDP-4-dehydro-beta-L-rhamnose + NADPH + H+ (R02777, EC 1.1.1.133). Catalysed by dTDP-4-dehydrorhamnose reductase: A5892_16905, A5892_19325.

[Reaction sequence 5]
1) 1,6-Anhydro-N-acetyl-beta-muramate => N-Acetylmuramic acid 6-phosphate. ATP + 1,6-Anhydro-N-acetyl-beta-muramate + H2O <=> ADP + N-Acetylmuramic acid 6-phosphate (R12755, EC 2.7.1.170). Catalysed by anhydro-N-acetylmuramic acid kinase: A5892_15270.
2) N-Acetylmuramic acid 6-phosphate => N-Acetylmuramate. N-Acetylmuramic acid 6-phosphate + H2O <=> N-Acetylmuramate + Orthophosphate (R11785, EC 3.1.3.105). Catalysed by N-acetyl-D-muramate 6-phosphate phosphatase: A5892_12725.
3) N-Acetylmuramate => N-Acetylmuramic acid alpha-1-phosphate. N-Acetylmuramate + ATP <=> N-Acetylmuramic acid alpha-1-phosphate + ADP (R11024, EC 2.7.1.221). Catalysed by N-acetylmuramate 1-kinase: A5892_14605.
4) N-Acetylmuramic acid alpha-1-phosphate => UDP-N-acetylmuramate. N-Acetylmuramic acid alpha-1-phosphate + UTP <=> UDP-N-acetylmuramate + Diphosphate (R11025, EC 2.7.7.99). Catalysed by N-acetyl-alpha-D-muramate 1-phosphate uridylyltransferase: A5892_14610.

[Reaction sequence 6]
1) alpha-D-Glucose => alpha-D-Glucose 6-phosphate. ATP + alpha-D-Glucose <=> ADP + alpha-D-Glucose 6-phosphate (R01786, EC 2.7.1.2). Catalysed by glucokinase: A5892_05935.
2) alpha-D-Glucose 6-phosphate => D-Glucose 1-phosphate. D-Glucose 1-phosphate <=> alpha-D-Glucose 6-phosphate (R00959, EC 5.4.2.2). Catalysed by phosphoglucomutase: A5892_08490; phosphomannomutase / phosphoglucomutase: A5892_13730.
3) D-Glucose 1-phosphate => UDP-glucose. UTP + D-Glucose 1-phosphate <=> Diphosphate + UDP-glucose (R00289, EC 2.7.7.9). Catalysed by UTP--glucose-1-phosphate uridylyltransferase: A5892_10130, A5892_13805.

[Reaction sequence 7]
1) UDP-glucose => UDP-glucuronate. UDP-glucose + H2O + 2 NAD+ <=> UDP-glucuronate + 2 NADH + 2 H+ (R00286, EC 1.1.1.22). Catalysed by UDPglucose 6-dehydrogenase: A5892_13770.
2) UDP-glucuronate <=> UDP-D-galacturonate (R01385, EC 5.1.3.6). Catalysed by UDP-glucuronate 4-epimerase: A5892_13765.

[Reaction sequence 8 (genes listed for only part of it)]
1) Sedoheptulose 7-phosphate <=> D-glycero-alpha-D-manno-Heptose 7-phosphate (R09769, EC 5.3.1.28). Catalysed by D-sedoheptulose 7-phosphate isomerase: A5892_08690.
2) D-glycero-alpha-D-manno-Heptose 7-phosphate => D-glycero-alpha-D-manno-Heptose 1,7-bisphosphate. Reaction R09770.
3) D-glycero-alpha-D-manno-Heptose 1,7-bisphosphate => D-glycero-alpha-D-manno-Heptose 1-phosphate. D-glycero-alpha-D-manno-Heptose 1,7-bisphosphate + H2O <=> D-glycero-alpha-D-manno-Heptose 1-phosphate + Orthophosphate (R09771, EC 3.1.3.83). Catalysed by D-glycero-D-manno-heptose 1,7-bisphosphate phosphatase: A5892_03255.
4) D-glycero-alpha-D-manno-Heptose 1-phosphate => GDP-D-glycero-alpha-D-manno-heptose. Reaction R09772.

[Reaction sequence 9 (genes listed for only part of it)]
1) D-Mannose => D-Mannose 6-phosphate. Reaction R01326.
2) D-Mannose 6-phosphate <=> D-Mannose 1-phosphate (R01818, EC 5.4.2.8). Catalysed by phosphomannomutase / phosphoglucomutase: A5892_13730.
3) D-Mannose 1-phosphate => GDP-mannose. GTP + D-Mannose 1-phosphate <=> Diphosphate + GDP-mannose (R00885, EC 2.7.7.13). Catalysed by mannose-1-phosphate guanylyltransferase: cpsB (A5892_16890).

[Further reactions]
CDP-4-dehydro-6-deoxy-D-glucose => CDP-4-dehydro-3,6-dideoxy-D-glucose. CDP-4-dehydro-3,6-dideoxy-D-glucose + NAD+ + H2O <=> CDP-4-dehydro-6-deoxy-D-glucose + NADH + H+ (R03391, EC 1.17.1.1). Catalysed by CDP-4-dehydro-6-deoxyglucose reductase, E3: A5892_05290.
CDP-4-dehydro-6-deoxy-D-glucose => CDP-4-dehydro-3,6-dideoxy-D-glucose. CDP-4-dehydro-3,6-dideoxy-D-glucose + NADP+ + H2O <=> CDP-4-dehydro-6-deoxy-D-glucose + NADPH + H+ (R03392, EC 1.17.1.1). Catalysed by CDP-4-dehydro-6-deoxyglucose reductase, E3: A5892_05290.
UDP-glucose <=> UDP-alpha-D-galactose (R00291, EC 5.1.3.2). Catalysed by UDP-glucose 4-epimerase: A5892_10180.
alpha-D-Glucose 6-phosphate <=> D-Fructose 6-phosphate (R13199, EC 5.3.1.9). Catalysed by glucose-6-phosphate isomerase: A5892_07430.
N-Acetyl-D-glucosamine => N-Acetyl-alpha-D-glucosamine 1-phosphate. N-Acetyl-D-glucosamine + ATP <=> N-Acetyl-alpha-D-glucosamine 1-phosphate + ADP (R08968, EC 2.7.1.162, 2.7.1.-). Catalysed by N-acetylmuramate 1-kinase: A5892_14605.
D-Fructose => D-Fructose 6-phosphate. ATP + D-Fructose <=> ADP + D-Fructose 6-phosphate (R00760, EC 2.7.1.4). Catalysed by fructokinase: A5892_05945.

This pathway is Biosynthesis of nucleotide sugars - Halotalea alkalilenta.
KEGG pathway haa01250
Class: Pathway map

[Modules complete in this genome]
CMP-KDO biosynthesis, ribulose-5P => CMP-KDO (M00063)
ADP-LDmanHep biosynthesis, sedoheptulose-7P => ADP-LDmanHep (M00064)
UDP-Glc biosynthesis, Glc => UDP-Glc (M00549)
dTDP-L-Rha biosynthesis, Glc-1P => dTDP-L-Rha (M00793)
UDP-GlcNAc biosynthesis, prokaryotes, Fru-6P => UDP-GlcNAc (M00909)
UDP-MurNAc biosynthesis, Fru-6P => UDP-MurNAc (M00995)
UDP-GlcA/GalA biosynthesis, UDP-Glc => UDP-GlcA => UDP-GalA (M00999)
UDP-MurNAc biosynthesis, anhMurNAc => UDP-MurNAc (M00996)
